Pentose and glucuronate interconversions in an organism or community that the file does not name
Subsystem of tarmodelcandida only guolv (hongzhonglu/AlphaGEM), a genome-scale metabolic model of an organism or community that the file does not name. It holds 8 reactions and 3 genes.

1. arabinose reductase (r_0205), EC 1.1.1.-, 1.1.1.21
   H+ + L-arabinose + NADPH → L-arabinitol + NADP(+)  (cytosol)
   Genes: A0A1D8PNK3
   KEGG R01759; MetaNetX MNXR107158

2. L-arabinitol:NAD+ 4-oxidoreductase (L-xylulose-forming) (r_4489), EC 1.1.1.12
   L-arabinitol + NAD → H+ + NADH + L-xylulose  (cytosol)
   KEGG R01903; MetaNetX MNXR137988
   Note: added after the Biolog update (PR #149); rhea:16381;D-arabinose_C Source | MetaNetX ID curated (PR #220)

3. Xylitol:NADP+ 4-oxidoreductase (L-xylulose-forming) (r_4490), EC 1.1.1.10
   H+ + NADPH + L-xylulose ⇌ NADP(+) + xylitol  (cytosol)
   KEGG R01904; MetaNetX MNXR105265
   Note: added after the Biolog update (PR #149); rhea:17025;D-arabinose_C Source

4. xylitol dehydrogenase (D-xyulose-forming) (r_1092), EC 1.1.1.9
   NAD + xylitol → D-xylulose + H+ + NADH  (cytosol)
   Genes: A0A1D8PUB4
   KEGG R01896; MetaNetX MNXR105262

5. xylulokinase (r_1094), EC 2.7.1.17
   ATP + D-xylulose → ADP + D-xylulose 5-phosphate + H+  (cytosol)
   Genes: A0A1D8PMB3
   KEGG R01639; MetaNetX MNXR105255

6. xylose reductase (r_1093), EC 1.1.1.-, 1.1.1.21
   D-xylose + H+ + NADPH → NADP(+) + xylitol  (cytosol)
   Genes: A0A1D8PNK3
   KEGG R01431; MetaNetX MNXR105261

7. D-Iditol:NAD+ 2-oxidoreductase (r_4221), EC 1.1.1.14
   NAD + L-iditol ⇌ H+ + L-sorbose + NADH  (cytosol)
   Genes: A0A1D8PUB4
   KEGG R02896; MetaNetX MNXR107809
   Note: added after new annotation (PR #142)

8. D-arabinitol:NAT 4-oxidoreductase (r_4492), EC 1.1.1.11
   NAD + D-arabinitol → D-xylulose + H+ + NADH  (cytosol)
   KEGG R05604; MetaNetX MNXR95188
   Note: added after the Biolog update (PR #149); rhea:17921;D-arabinose_C Source